Pathway: Degradation of aromatic compounds - Baekduia sp. Peel2402
KEGG pathway baek01220
Organism: Baekduia sp. Peel2402
The steps and any description are KEGG's general ones. This genome's genes are matched to them by orthology.
Only part of this genome's gene assignments is listed here.
Class: Pathway map

Microorganisms are known to be capable of degrading diverse chemical substances including man-made chemicals in the environment that are mostly aromatic compounds. This diagram illustrates combination patterns of reaction modules for biodegradation of aromatic compounds, consisting of three main types of ring dihydroxylation modules, followed by meta- or ortho-cleavage modules, together with an optional preprocessing module for converting methyl group to carboxyl group on the aromatic ring.

## Reactions
- Catechol => 2-Hydroxymuconate semialdehyde. Catechol + Oxygen <=> 2-Hydroxymuconate semialdehyde (R00816, EC 1.13.11.2). Catalysed by catechol 2,3-dioxygenase: ACT01A_08685.
- 4-Methylcatechol => 2-Hydroxy-5-methyl-cis,cis-muconic semialdehyde. 4-Methylcatechol + Oxygen <=> 2-Hydroxy-5-methyl-cis,cis-muconic semialdehyde (R05295, EC 1.13.11.2). Catalysed by catechol 2,3-dioxygenase: ACT01A_08685.
- 2,3-Dihydroxytoluene => 2-Hydroxy-6-keto-2,4-heptadienoate. 2,3-Dihydroxytoluene + Oxygen <=> 2-Hydroxy-6-keto-2,4-heptadienoate (R04089, EC 1.13.11.2). Catalysed by catechol 2,3-dioxygenase: ACT01A_08685.
- 3-Vinylcatechol => 2-Hydroxy-6-oxoocta-2,4,7-trienoate. 3-Vinylcatechol + Oxygen <=> 2-Hydroxy-6-oxoocta-2,4,7-trienoate (R05404, EC 1.13.11.2). Catalysed by catechol 2,3-dioxygenase: ACT01A_08685.
